Sulfur cycle - Salipiger sp. CCB-MM3
KEGG pathway yan01320
Organism: Salipiger sp. CCB-MM3 (Prokaryotes > Bacteria > Alphaproteobacteria > Salipiger)
Projected from a reference pathway through KEGG orthologs, so not all of it need apply to this organism.
Class: Pathway map

Sulfur is one of the six most common chemical elements CHNOPS that constitute living organisms. This map shows a biogeochemical cycle of sulfur compounds and how different microorganisms are responsible for chemical transformations under different environments including atmospheric, hydrospheric and lithospheric environments. Details of chemical reactions and responsible enzymes are shown in map00920 for Sulfur metabolism. Here chemical transformations are represented by KEGG modules, including sulfur reduction from elemental sulfur to hydrogen sulfide by sulfur-reducing bacteria and archaea, sulfide oxidation from hydrogen sulfide to elemental sulfur by sulfur-oxidizing phototrophs, sulfur oxidataion from thiosulfate to sulfate by sulfur-oxidizing chemotrophs, dissimilatory sulfate reduction by sulfate-reducing bacteria and archaea, and assimilatory sulfate reduction by both prokaryotes and eukaryotes excluding animals.

## Reactions
* Sulfate => Adenylyl sulfate. ATP + Sulfate <=> Diphosphate + Adenylyl sulfate (R00529, EC 2.7.7.4). Catalysed by sulfate adenylyltransferase subunit 2: AYJ57_25280; sulfate adenylyltransferase: AYJ57_09865.
* 3'-Phosphoadenylyl sulfate => Sulfite. Thioredoxin + 3'-Phosphoadenylyl sulfate <=> Thioredoxin disulfide + Sulfite + Adenosine 3',5'-bisphosphate (R02021, EC 1.8.4.8). Catalysed by phosphoadenosine phosphosulfate reductase: AYJ57_02835.
* Sulfite => Hydrogen sulfide. Hydrogen sulfide + 3 NADP+ + 3 H2O <=> Sulfite + 3 NADPH + 3 H+ (R00858, EC 1.8.1.2). Catalysed by sulfite reductase (NADPH) hemoprotein beta-component: AYJ57_02830.
* Thiosulfate => Sulfate. Thiosulfate + 5 H2O + 8 Ferricytochrome c <=> 2 Sulfate + 8 Ferrocytochrome c + 10 H+ (R10151). Catalysed by L-cysteine S-thiosulfotransferase: AYJ57_01950; L-cysteine S-thiosulfotransferase: AYJ57_01935; S-sulfosulfanyl-L-cysteine sulfohydrolase: AYJ57_01955; sulfane dehydrogenase subunit SoxC: AYJ57_01960; sulfur-oxidizing protein SoxY: AYJ57_01940, AYJ57_23695; sulfur-oxidizing protein SoxZ: AYJ57_01945; S-disulfanyl-L-cysteine oxidoreductase SoxD: AYJ57_01965.
* Hydrogen sulfide => L-Cysteine. O-Acetyl-L-serine + Hydrogen sulfide <=> L-Cysteine + Acetate (R00897, EC 2.5.1.47). Catalysed by cysteine synthase: AYJ57_00505, AYJ57_11180.
* Links S,S-Dimethyl-beta-propiothetin and Acrylic acid + Dimethyl sulfide. S,S-Dimethyl-beta-propiothetin <=> Dimethyl sulfide + Acrylic acid (R02574, EC 4.4.1.3). Catalysed by dimethylpropiothetin dethiomethylase: AYJ57_05905.

## Modules complete in this genome
* Cysteine biosynthesis, serine => cysteine (M00021)
* Sulfur oxidation, SOX system, thiosulfate => sulfate (M00595)
